# Citrate cycle (TCA cycle) - Pedobacter sp. D749
KEGG pathway pev00020
Organism: Pedobacter sp. D749 (Prokaryotes > Bacteria > Bacteroidota > Pedobacter)
Derived from the reference map by orthology, which does not show that the pathway is active here.
Only part of this genome's gene assignments is listed here.
Class: Metabolism > Carbohydrate metabolism

## Citrate cycle, second carbon oxidation, 2-oxoglutarate => oxaloacetate (module M00011, complete in this genome)
1) 2-Oxoglutarate + Enzyme N6-(lipoyl)lysine => [Dihydrolipoyllysine-residue succinyltransferase] S-succinyldihydrolipoyllysine. Reaction R00621 then R03316 or R01700.
2) [Dihydrolipoyllysine-residue succinyltransferase] S-succinyldihydrolipoyllysine <=> Succinyl-CoA + Enzyme N6-(dihydrolipoyl)lysine. Reaction R02570.
3) Enzyme N6-(dihydrolipoyl)lysine <=> Enzyme N6-(lipoyl)lysine. Enzyme N6-(dihydrolipoyl)lysine + NAD+ <=> Enzyme N6-(lipoyl)lysine + NADH + H+ (R07618, EC 1.8.1.4). Catalysed by dihydrolipoyl dehydrogenase: lpdA (KYH19_05150), lpdA (KYH19_17615).
4) Succinyl-CoA <=> Succinate. ATP + Succinate + CoA <=> ADP + Orthophosphate + Succinyl-CoA (R00405, EC 6.2.1.5). Catalysed by succinyl-CoA synthetase alpha subunit: sucD (KYH19_14815); succinyl-CoA synthetase beta subunit: sucC (KYH19_03940).
5) Succinate <=> Fumarate. Quinone + Succinate <=> Hydroquinone + Fumarate (R02164, EC 1.3.5.1). Catalysed by succinate dehydrogenase iron-sulfur subunit: KYH19_18570.
6) Fumarate <=> (S)-Malate. (S)-Malate <=> Fumarate + H2O (R01082, EC 4.2.1.2). Catalysed by fumarate hydratase, class II: fumC (KYH19_05430), fumC (KYH19_17890).
7) (S)-Malate => Oxaloacetate. Reaction R00342 or R00361.

## Citrate cycle, first carbon oxidation, oxaloacetate => 2-oxoglutarate (module M00010, complete in this genome)
1) Oxaloacetate + Acetyl-CoA <=> Citrate. Reaction R00351.
2) Citrate <=> Isocitrate. Reaction R01325 then R01900 or R01324.
3) Isocitrate => 2-Oxoglutarate. Isocitrate + NADP+ <=> Oxalosuccinate + NADPH + H+ (R01899, EC 1.1.1.42). Catalysed by isocitrate dehydrogenase: KYH19_02250. Then: Oxalosuccinate <=> 2-Oxoglutarate + CO2 (R00268, EC 1.1.1.42). Catalysed by isocitrate dehydrogenase: KYH19_02250. Alternatively: Isocitrate + NADP+ <=> 2-Oxoglutarate + CO2 + NADPH + H+ (R00267, EC 1.1.1.42). Catalysed by isocitrate dehydrogenase: KYH19_02250.

## Further reactions
- Pyruvate + Thiamin diphosphate => 2-(alpha-Hydroxyethyl)thiamine diphosphate. Pyruvate + Thiamin diphosphate <=> 2-(alpha-Hydroxyethyl)thiamine diphosphate + CO2 (R00014, EC 1.2.4.1). Catalysed by pyruvate dehydrogenase E1 component subunit alpha: pdhA (KYH19_21845); pyruvate dehydrogenase E1 component subunit beta: KYH19_22700.
- 2-(alpha-Hydroxyethyl)thiamine diphosphate + Enzyme N6-(lipoyl)lysine <=> [Dihydrolipoyllysine-residue acetyltransferase] S-acetyldihydrolipoyllysine + Thiamin diphosphate (R03270, EC 1.2.4.1). Catalysed by pyruvate dehydrogenase E1 component subunit alpha: pdhA; pyruvate dehydrogenase E1 component subunit beta: KYH19_22700.
- Oxaloacetate => Phosphoenolpyruvate. ATP + Oxaloacetate <=> ADP + Phosphoenolpyruvate + CO2 (R00341, EC 4.1.1.49). Catalysed by phosphoenolpyruvate carboxykinase (ATP): pckA (KYH19_18210).

## Modules complete in this genome
- Citrate cycle, first carbon oxidation, oxaloacetate => 2-oxoglutarate (M00010)
- Citrate cycle, second carbon oxidation, 2-oxoglutarate => oxaloacetate (M00011)
- Gluconeogenesis, oxaloacetate => fructose-6P (M00003)
